Path2Models BMID000000142701: Nitrogen metabolism
Organism: Listeria monocytogenes SLCC2376
8 reactions and 8 genes.
The model assigns no subsystems; reactions are grouped by the KEGG pathway of their KEGG reaction, so a group may be only a fragment of its pathway. Arrows are two-way because the pipeline did not curate directions.

1. L-Glutamate:ammonia ligase (ADP-forming) (MNXR32767_i), EC 6.3.1.2
   H(+) + L-glutamine zwitterion + ADP + phosphate <-> NH4(+) + ATP + L-glutamate  (intracellular)
   Genes: LMOSLCC2376_1253
   KEGG R00253

2. L-Glutamate:NADP+ oxidoreductase (transaminating) (MNXR31609_i), EC 1.4.1.13
   H(+) + 2-oxoglutarate + L-glutamine zwitterion + NADPH <-> NADP(+) + 2 L-glutamate  (intracellular)
   Genes: LMOSLCC2376_1690 or LMOSLCC2376_1691 or LMOSLCC2376_0539 or LMOSLCC2376_1859 or LMOSLCC2376_1623
   KEGG R00114

3. L-glutamate:NAD+ oxidoreductase (transaminating) (MNXR31608_i), EC 1.4.1.14
   H(+) + NADH(2-) + 2-oxoglutarate + L-glutamine zwitterion <-> NAD(+) + 2 L-glutamate  (intracellular)
   Genes: LMOSLCC2376_1690 or LMOSLCC2376_1691 or LMOSLCC2376_0539 or LMOSLCC2376_1859 or LMOSLCC2376_1623
   KEGG R00093

4. L-Glutamate:NADP+ oxidoreductase (deaminating) (MNXR33333_i), EC 1.4.1.13, 1.4.1.2, 1.4.1.3, 1.4.1.4
   H2O + NADP(+) + L-glutamate <-> H(+) + NH4(+) + 2-oxoglutarate + NADPH  (intracellular)
   Genes: LMOSLCC2376_0539 or LMOSLCC2376_1690 or LMOSLCC2376_1691 or LMOSLCC2376_1859
   KEGG R00248

5. L-glutamate:NAD+ oxidoreductase (deaminating) (MNXR32818_i), EC 1.4.1.2, 1.4.1.3, 1.4.1.4
   H2O + NAD(+) + L-glutamate <-> H(+) + NADH(2-) + NH4(+) + 2-oxoglutarate  (intracellular)
   Genes: LMOSLCC2376_0539 or LMOSLCC2376_1690 or LMOSLCC2376_1691 or LMOSLCC2376_1859
   KEGG R00243

6. Reduced flavodoxin:dinitrogen oxidoreductase (ATP-hydrolysing) (MNXR59798_i), EC 1.19.6.1
   H2O + ATP + 6 a reduced flavodoxin + dinitrogen <-> 2 NH4(+) + 6 an oxidized flavodoxin + ADP + phosphate  (intracellular)
   Genes: LMOSLCC2376_1669
   KEGG R05186

7. reduced ferredoxin:dinitrogen oxidoreductase (ATP-hydrolysing) (MNXR56267_i), EC 1.18.6.1
   8 H(+) + 8 reduced ferredoxin + 16 H2O + 16 ATP + dinitrogen <-> 2 NH4(+) + 8 oxidized ferredoxin + 16 ADP + 16 phosphate + H2  (intracellular)
   Genes: LMOSLCC2376_1669
   KEGG R05185

8. carbonate hydro-lyase (carbon-dioxide-forming) (MNXR2856_i), EC 1.6.5.4, 4.2.1.1
   H(+) + bicarbonate <-> CO(2) + H2O  (intracellular)
   Genes: LMOSLCC2376_0778
   KEGG R00132, R10092

Genes: LMOSLCC2376_1690, LMOSLCC2376_1691, LMOSLCC2376_0539, LMOSLCC2376_1859, LMOSLCC2376_1623, LMOSLCC2376_1253, LMOSLCC2376_0778, LMOSLCC2376_1669